# Toluene degradation - Rhodococcus sp. DMU1
KEGG pathway rhdm00623
Organism: Rhodococcus sp. DMU1 (Prokaryotes > Bacteria > Actinomycetota > Rhodococcus)
The steps and any description are KEGG's general ones. This genome's genes are matched to them by orthology.
Only part of this genome's gene assignments is listed here.
Class: Metabolism > Xenobiotics biodegradation and metabolism

## Reactions
Benzaldehyde => Benzoate. Benzaldehyde + NAD+ + H2O <=> Benzoate + NADH + H+ (R01419, EC 1.2.1.28). Catalysed by benzaldehyde dehydrogenase (NAD): HFP48_09585.
3-Hydroxybenzaldehyde => 3-Hydroxybenzoate. 3-Hydroxybenzaldehyde + NAD+ + H2O <=> 3-Hydroxybenzoate + NADH + H+ (R07667, EC 1.2.1.28). Catalysed by benzaldehyde dehydrogenase (NAD): HFP48_09585.
4-Hydroxybenzaldehyde => 4-Hydroxybenzoate. 4-Hydroxybenzaldehyde + NAD+ + H2O <=> 4-Hydroxybenzoate + NADH + H+ (R01293, EC 1.2.1.28). Catalysed by benzaldehyde dehydrogenase (NAD): HFP48_09585.
4-Methylcatechol => 3-Methyl-cis,cis-hexadienedioate. 4-Methylcatechol + Oxygen <=> 3-Methyl-cis,cis-hexadienedioate (R05299, EC 1.13.11.1). Catalysed by catechol 1,2-dioxygenase: catA (HFP48_20745), catA (HFP48_25170).
2-Chloro-5-methylmaleylacetate => 5-Methylmaleylacetate. 2-Chloro-5-methylmaleylacetate + NADH + H+ <=> 5-Methylmaleylacetate + NAD+ + Hydrochloric acid (R09223, EC 1.3.1.32). Catalysed by maleylacetate reductase: HFP48_09960.
5-Methylmaleylacetate => 2-Methyl-3-oxoadipate. 5-Methylmaleylacetate + NADH + H+ <=> 2-Methyl-3-oxoadipate + NAD+ (R09224, EC 1.3.1.32). Catalysed by maleylacetate reductase: HFP48_09960.
